One subsystem of C_scindens_ATCC35704 (cumbof/muODE), a genome-scale metabolic model of an organism or community that the file does not name: 12 reactions and 4 genes.

- Chorismate => Prephenate in the cytosol. Chorismate pyruvatemutase (EC 5.4.99.5), no gene assigned. KEGG R01715; MetaNetX MNXR96708.
- Oxaloacetate + Pretyrosine <=> L-Aspartate + Prephenate in the cytosol. L-arogenate:2-oxoglutarate aminotransferase (EC 2.6.1.1, 2.6.1.57, 2.6.1.27), encoded by CP036170_1_2273 or CP036170_1_3108 or CP036170_1_359 or CP036170_1_887. KEGG R01731; MetaNetX MNXR107146.
- 2-Oxoglutarate + L-Aspartate <=> L-Glutamate + Oxaloacetate in the cytosol. L-Aspartate:2-oxoglutarate aminotransferase (EC 2.6.1.1, 2.6.1.57, 2.6.1.27), encoded by CP036170_1_2273 or CP036170_1_3108 or CP036170_1_359 or CP036170_1_887. KEGG R00355; MetaNetX MNXR96079.
- 2-Oxoglutarate + L-Tryptophan <=> L-Glutamate + Indolepyruvate in the cytosol. L-Tryptophan:2-oxoglutarate aminotransferase (EC 2.6.1.1, 2.6.1.57, 2.6.1.27), encoded by CP036170_1_2273 or CP036170_1_3108 or CP036170_1_359 or CP036170_1_887. KEGG R00684; MetaNetX MNXR104947.
- 2-Oxoglutarate + L-Phenylalanine <=> L-Glutamate + Phenylpyruvate in the cytosol. L-Phenylalanine:2-oxoglutarate aminotransferase (EC 2.6.1.1, 2.6.1.57, 2.6.1.27), encoded by CP036170_1_2273 or CP036170_1_3108 or CP036170_1_359 or CP036170_1_887. MetaNetX MNXR102631.
- 2-Oxoglutarate + L-Tyrosine <=> L-Glutamate + p-hydroxyphenylpyruvate in the cytosol. L-Tyrosine:2-oxoglutarate aminotransferase (EC 2.6.1.1, 2.6.1.57, 2.6.1.27), encoded by CP036170_1_2273 or CP036170_1_3108 or CP036170_1_359 or CP036170_1_887. KEGG R00734; MetaNetX MNXR105000.
- 2-Oxoglutarate + L-Cysteine <=> L-Glutamate + Mercaptopyruvate in the cytosol. L-Cysteine:2-oxoglutarate aminotransferase (EC 2.6.1.1, 2.6.1.57, 2.6.1.27), encoded by CP036170_1_2273 or CP036170_1_3108 or CP036170_1_359 or CP036170_1_887. KEGG R00895, R00896; MetaNetX MNXR96990.
- 2-Oxoglutarate + L-Cysteate <=> L-Glutamate + 3-Sulfopyruvate in the cytosol. L-Cysteate:2-oxoglutarate aminotransferase (EC 2.6.1.1, 2.6.1.57, 2.6.1.27), encoded by CP036170_1_2273 or CP036170_1_3108 or CP036170_1_359 or CP036170_1_887. KEGG R02433; MetaNetX MNXR95161.
- 2-Oxoglutarate + 3-Sulfinoalanine <=> L-Glutamate + 3-Sulfinopyruvate in the cytosol. 3-Sulfino-L-alanine:2-oxoglutarate aminotransferase (EC 2.6.1.1, 2.6.1.57, 2.6.1.27), encoded by CP036170_1_2273 or CP036170_1_3108 or CP036170_1_359 or CP036170_1_887. KEGG R02619; MetaNetX MNXR107620.
- 2-Oxoglutarate + 5-Hydroxy-L-tryptophan <=> L-Glutamate + 5-Hydroxyindolepyruvate in the cytosol. 5-Hydroxy-L-tryptophan:2-oxoglutarate aminotransferase (EC 2.6.1.1, 2.6.1.57, 2.6.1.27), encoded by CP036170_1_2273 or CP036170_1_3108 or CP036170_1_359 or CP036170_1_887. MetaNetX MNXR107675.
- L-Glutamate + 4-methylthio 2-oxobutyrate <=> 2-Oxoglutarate + L-Methionine in the cytosol. 2-keto-4-methylthiobutyrate transamination (EC 2.6.1.1, 2.6.1.57, 2.6.1.27), encoded by CP036170_1_2273 or CP036170_1_3108 or CP036170_1_359 or CP036170_1_887. KEGG R07396; MetaNetX MNXR95923.
- 2-Oxoglutarate + (2S,4R)-2-amino-4-hydroxypentanedioate <=> L-Glutamate + (2R)-2-hydroxy-4-oxopentanedioate in the cytosol. L-erythro-4-Hydroxyglutamate:2-oxoglutarate aminotransferase (EC 2.6.1.1, 2.6.1.57, 2.6.1.27), encoded by CP036170_1_2273 or CP036170_1_3108 or CP036170_1_359 or CP036170_1_887.

Genes: CP036170_1_2273, CP036170_1_3108, CP036170_1_359, CP036170_1_887

Subsystem: L-phenylalanine biosynthesis I